One subsystem of Model Exported from COBRA Toolbox (emilpaulitz/PCM), a genome-scale metabolic model of an organism or community that the file does not name: 9 reactions and 5 genes.

- [PR0101] Isopentenyl_diphosphate + Dimethylallyl_diphosphate -> Diphosphate, Pyrophosphate + Geranyl_diphosphate in the chloroplast. dimethylallyltranstransferase_d0 (EC 2.5.1.1), no gene assigned.
- Diphosphate, Pyrophosphate + 4-Cytidine_5-diphospho-2-C-methyl-D-erythritol -> H+, proton + 2-C-Methyl-D-erythritol_4-phosphate + Cytidine triphosphate in the chloroplast. 2-C-methyl-D-erythritol_4-phosphate_cytidylyltransferase (reversible) (EC 2.7.7.60), encoded by ATTul_0_2G11560.
- NADPH + H+, proton + 1-Deoxy-D-xylulose_5-phosphate -> NADP+ + 2-C-Methyl-D-erythritol_4-phosphate in the chloroplast. 1-deoxy-D-xylulose-5-phosphate_isomeroreductase (reversible) (EC 1.1.1.267), encoded by ATTul_0_5G61020.
- NADP+ + 2-C-Methyl-D-erythritol_4-phosphate -> NADPH + H+, proton + 1-Deoxy-D-xylulose_5-phosphate in the chloroplast. 1-deoxy-D-xylulose-5-phosphate_isomeroreductase (EC 1.1.1.267), encoded by ATTul_0_5G61020.
- Pyruvate + H+, proton + Glyceraldehyde 3-phosphate -> 1-Deoxy-D-xylulose_5-phosphate + CO2, carbon dioxide in the chloroplast. 1-deoxy-D-xylulose-5-phosphate_synthase (EC 2.2.1.7), encoded by ATTul_0_3G30680.
- Pyruvate + H+, proton + Glyceraldehyde 3-phosphate -> 1-Deoxy-D-xylulose_5-phosphate + CO2, carbon dioxide in the chloroplast. 1-deoxy-D-xylulose-5-phosphate_synthase (EC 2.2.1.7), encoded by ATTul_0_4G23350.
- H+, proton + 2 Reduced ferredoxin + 2-C-Methyl-D-erythritol 2 4-cyclodiphosphate -> H2O, water + 2 Oxidized ferredoxin + [PR0101] 1-Hydroxy-2-methyl-2-butenyl_4-diphosphate in the chloroplast. (E)-4-hydroxy-3-methylbut-2-enyl-diphosphate synthase (EC 1.17.7.1), no gene assigned.
- H+, proton + 2-C-Methyl-D-erythritol_4-phosphate + Cytidine triphosphate -> Diphosphate, Pyrophosphate + 4-Cytidine_5-diphospho-2-C-methyl-D-erythritol in the chloroplast. 2-C-methyl-D-erythritol 4-phosphate cytidylyltransferase (EC 2.7.7.60), encoded by ATTul_0_2G11560.
- Adenosine 5-triphosphate + 4-Cytidine_5-diphospho-2-C-methyl-D-erythritol -> Adenosine 5-diphosphate + H+, proton + 2-Phospho-4-cytidine_5-diphospho-2-C-methyl-D-erythritol in the chloroplast. CDP-ME_kinase (EC 2.7.1.148), encoded by ATTul_0_2G26250.

Subsystem: terpenoid backbone biosynthesis, MEP/DOXP pathway